374_genome (pavan-kumar-s/community_modelling): thiamine salvage IV (yeast)
Organism: an organism or community that the file does not name
3 reactions and 2 genes.

- ATP + Toxopyrimidine → H+ + ADP + 4-Amino-5-phosphomethyl-2-methylpyrimidine in the cytosol. ATP:4-amino-5-hydroxymethyl-2-methylpyrimidine 5-phosphotransferase (EC 2.7.1.49), encoded by NODE_2_228141_228932.
- H+ + ATP + 4-Amino-5-phosphomethyl-2-methylpyrimidine ⇌ ADP + 4-Amino-2-methyl-5-diphosphomethylpyrimidine in the cytosol. ATP:4-amino-2-methyl-5-phosphomethylpyrimidine phosphotransferase (EC 2.7.4.7), encoded by NODE_2_228141_228932.
- ATP + 4-Methyl-5--2-hydroxyethyl-thiazole → H+ + ADP + 4-Methyl-5--2-phosphoethyl-thiazole in the cytosol. ATP:4-methyl-5-(2-hydroxyethyl)-thiazole 2-phosphotransferase (EC 2.7.1.50), encoded by NODE_3_22261_23073.